A KEGG organism pathway
Organism: Chlamydia trachomatis L2c (Prokaryotes > Bacteria > Chlamydiota > Chlamydia) (part 2 of 3)
Genes are placed on KEGG's reference pathway by orthology. The organism may not use every step.

[Reaction sequence 14]
6. 5-Amino-6-(1-D-ribitylamino)uracil + L-3,4-Dihydroxybutan-2-one 4-phosphate <=> 6,7-Dimethyl-8-(D-ribityl)lumazine. 5-Amino-6-(1-D-ribitylamino)uracil + L-3,4-Dihydroxybutan-2-one 4-phosphate <=> 6,7-Dimethyl-8-(D-ribityl)lumazine + 2 H2O + Orthophosphate (R04457, EC 2.5.1.78). Catalysed by 6,7-dimethyl-8-ribityllumazine synthase: ribH (CTL2C_587).
7. 6,7-Dimethyl-8-(D-ribityl)lumazine <=> Riboflavin. 2 6,7-Dimethyl-8-(D-ribityl)lumazine <=> Riboflavin + 5-Amino-6-(1-D-ribitylamino)uracil (R00066, EC 2.5.1.9). Catalysed by riboflavin synthase: ribE (CTL2C_736).
8. Riboflavin <=> FMN. ATP + Riboflavin <=> ADP + FMN (R00549, EC 2.7.1.26). Catalysed by riboflavin kinase / FMN adenylyltransferase: ribF (CTL2C_811).
9. FMN <=> FAD. ATP + FMN <=> Diphosphate + FAD (R00161, EC 2.7.7.2). Catalysed by riboflavin kinase / FMN adenylyltransferase: ribF.

[Reaction sequence 15 (genes listed for only part of it)]
1. UDP-N-acetyl-alpha-D-glucosamine <=> UDP-3-O-(3-hydroxytetradecanoyl)-N-acetylglucosamine. (3R)-3-Hydroxytetradecanoyl-[acyl-carrier protein] + UDP-N-acetyl-alpha-D-glucosamine <=> Acyl-carrier protein + UDP-3-O-(3-hydroxytetradecanoyl)-N-acetylglucosamine (R04567, EC 2.3.1.129). Catalysed by UDP-N-acetylglucosamine acyltransferase: lpxA (CTL2C_133).
2. UDP-3-O-(3-hydroxytetradecanoyl)-N-acetylglucosamine <=> UDP-3-O-(3-hydroxytetradecanoyl)-D-glucosamine. UDP-3-O-(3-hydroxytetradecanoyl)-N-acetylglucosamine + H2O <=> UDP-3-O-(3-hydroxytetradecanoyl)-D-glucosamine + Acetate (R04587, EC 3.5.1.108). Catalysed by UDP-3-O-[3-hydroxymyristoyl] N-acetylglucosamine deacetylase: lpxC (CTL2C_188).
3. UDP-3-O-(3-hydroxytetradecanoyl)-D-glucosamine <=> UDP-2,3-bis(3-hydroxytetradecanoyl)glucosamine. UDP-3-O-(3-hydroxytetradecanoyl)-D-glucosamine + (3R)-3-Hydroxytetradecanoyl-[acyl-carrier protein] <=> UDP-2,3-bis(3-hydroxytetradecanoyl)glucosamine + Acyl-carrier protein (R04550, EC 2.3.1.191). Catalysed by UDP-3-O-[3-hydroxymyristoyl] glucosamine N-acyltransferase: lpxD (CTL2C_395).
4. UDP-2,3-bis(3-hydroxytetradecanoyl)glucosamine <=> Lipid X. Reaction R04549. No gene is listed for this step.
5. UDP-2,3-bis(3-hydroxytetradecanoyl)glucosamine + Lipid X <=> Lipid A disaccharide. UDP-2,3-bis(3-hydroxytetradecanoyl)glucosamine + Lipid X <=> UDP + Lipid A disaccharide (R04606, EC 2.4.1.182). Catalysed by lipid-A-disaccharide synthase: lpxB (CTL2C_571).
6. Lipid A disaccharide <=> 2,3,2'3'-Tetrakis(3-hydroxytetradecanoyl)-D-glucosaminyl-1,6-beta-D-glucosamine 1,4'-bisphosphate. ATP + Lipid A disaccharide <=> ADP + 2,3,2'3'-Tetrakis(3-hydroxytetradecanoyl)-D-glucosaminyl-1,6-beta-D-glucosamine 1,4'-bisphosphate (R04657, EC 2.7.1.130). Catalysed by tetraacyldisaccharide 4'-kinase: lpxK (CTL2C_360).
7. 2,3,2'3'-Tetrakis(3-hydroxytetradecanoyl)-D-glucosaminyl-1,6-beta-D-glucosamine 1,4'-bisphosphate <=> 3-Deoxy-D-manno-octulosonyl-lipid IV(A). 2,3,2'3'-Tetrakis(3-hydroxytetradecanoyl)-D-glucosaminyl-1,6-beta-D-glucosamine 1,4'-bisphosphate + CMP-3-deoxy-D-manno-octulosonate <=> 3-Deoxy-D-manno-octulosonyl-lipid IV(A) + CMP (R04658, EC 2.4.99.12). Catalysed by 3-deoxy-D-manno-octulosonic-acid transferase: CTL2C_424.
8. 3-Deoxy-D-manno-octulosonyl-lipid IV(A) <=> KDO2-lipid IVA. 3-Deoxy-D-manno-octulosonyl-lipid IV(A) + CMP-3-deoxy-D-manno-octulosonate <=> KDO2-lipid IVA + CMP (R05074, EC 2.4.99.13). Catalysed by 3-deoxy-D-manno-octulosonic-acid transferase: CTL2C_424.
9. KDO2-lipid IVA <=> Lauroyl-KDO2-lipid IV(A). Dodecanoyl-[acyl-carrier protein] + KDO2-lipid IVA <=> Lauroyl-KDO2-lipid IV(A) + Acyl-carrier protein (R05146, EC 2.3.1.241). Catalysed by Kdo2-lipid IVA lauroyltransferase/acyltransferase: CTL2C_808.
10. Lauroyl-KDO2-lipid IV(A) <=> KDO2-lipid A. Reaction R05075. No gene is listed for this step.

[Reaction sequence 16 (genes listed for only part of it)]
1. Oxaloacetate <=> Phosphoenolpyruvate. GTP + Oxaloacetate <=> GDP + Phosphoenolpyruvate + CO2 (R00431, EC 4.1.1.32). Catalysed by phosphoenolpyruvate carboxykinase (GTP): CTL2C_958. Alternatively: ITP + Oxaloacetate <=> IDP + Phosphoenolpyruvate + CO2 (R00726, EC 4.1.1.32). Catalysed by phosphoenolpyruvate carboxykinase (GTP): CTL2C_958.
2. Phosphoenolpyruvate <=> 2-Phospho-D-glycerate. Reaction R00658 (eno), as in step 5 of reaction sequence 5.
3. 2-Phospho-D-glycerate <=> 3-Phospho-D-glycerate. Reaction R01518 (CTL2C_618), as in step 4 of reaction sequence 5.
4. 3-Phospho-D-glycerate <=> 3-Phospho-D-glyceroyl phosphate. Reaction R01512 (CTL2C_614), as in step 3 of reaction sequence 5.
5. 3-Phospho-D-glyceroyl phosphate <=> D-Glyceraldehyde 3-phosphate. Reaction R01061 (gap), as in step 2 of reaction sequence 5.
6. D-Glyceraldehyde 3-phosphate <=> Glycerone phosphate. Reaction R01015 (tpiA), as in step 1 of reaction sequence 5.
7. Glycerone phosphate + D-Glyceraldehyde 3-phosphate <=> D-Fructose 1,6-bisphosphate. Reaction R01068 (CTL2C_116), as in step 5 of reaction sequence 12.
8. D-Fructose 1,6-bisphosphate <=> D-Fructose 6-phosphate. Reaction R00762. No gene is listed for this step.

[Reaction sequence 17 (genes listed for only part of it)]
1. D-Glyceraldehyde 3-phosphate + Pyruvate <=> 1-Deoxy-D-xylulose 5-phosphate. Pyruvate + D-Glyceraldehyde 3-phosphate <=> 1-Deoxy-D-xylulose 5-phosphate + CO2 (R05636, EC 2.2.1.7). Catalysed by 1-deoxy-D-xylulose-5-phosphate synthase: dxs (CTL2C_459).
2. 1-Deoxy-D-xylulose 5-phosphate <=> 2-C-Methyl-D-erythritol 4-phosphate. 2-C-Methyl-D-erythritol 4-phosphate + NADP+ <=> 1-Deoxy-D-xylulose 5-phosphate + NADPH + H+ (R05688, EC 1.1.1.267). Catalysed by 1-deoxy-D-xylulose-5-phosphate reductoisomerase: dxr (CTL2C_428).
3. 2-C-Methyl-D-erythritol 4-phosphate <=> 4-(Cytidine 5'-diphospho)-2-C-methyl-D-erythritol. 2-C-Methyl-D-erythritol 4-phosphate + CTP <=> 4-(Cytidine 5'-diphospho)-2-C-methyl-D-erythritol + Diphosphate (R05633, EC 2.7.7.60). Catalysed by 2-C-methyl-D-erythritol 4-phosphate cytidylyltransferase: ispD (CTL2C_384).
4. 4-(Cytidine 5'-diphospho)-2-C-methyl-D-erythritol <=> 2-Phospho-4-(cytidine 5'-diphospho)-2-C-methyl-D-erythritol. 4-(Cytidine 5'-diphospho)-2-C-methyl-D-erythritol + ATP <=> 2-Phospho-4-(cytidine 5'-diphospho)-2-C-methyl-D-erythritol + ADP (R05634, EC 2.7.1.148). Catalysed by 4-diphosphocytidyl-2-C-methyl-D-erythritol kinase: ispE (CTL2C_488).
5. 2-Phospho-4-(cytidine 5'-diphospho)-2-C-methyl-D-erythritol <=> 2-C-Methyl-D-erythritol 2,4-cyclodiphosphate. 2-Phospho-4-(cytidine 5'-diphospho)-2-C-methyl-D-erythritol <=> 2-C-Methyl-D-erythritol 2,4-cyclodiphosphate + CMP (R05637, EC 4.6.1.12). Catalysed by 2-C-methyl-D-erythritol 2,4-cyclodiphosphate synthase: ispF (CTL2C_104).
6. 2-C-Methyl-D-erythritol 2,4-cyclodiphosphate <=> 1-Hydroxy-2-methyl-2-butenyl 4-diphosphate. 2-C-Methyl-D-erythritol 2,4-cyclodiphosphate + 2 Reduced ferredoxin <=> 1-Hydroxy-2-methyl-2-butenyl 4-diphosphate + H2O + 2 Oxidized ferredoxin (R08689, EC 1.17.7.1). Catalysed by (E)-4-hydroxy-3-methylbut-2-enyl-diphosphate synthase: ispG (CTL2C_126). Alternatively: 1-Hydroxy-2-methyl-2-butenyl 4-diphosphate + H2O + Oxidized flavodoxin <=> 2-C-Methyl-D-erythritol 2,4-cyclodiphosphate + Reduced flavodoxin (R10859, EC 1.17.7.3). Catalysed by (E)-4-hydroxy-3-methylbut-2-enyl-diphosphate synthase: ispG.
7. 1-Hydroxy-2-methyl-2-butenyl 4-diphosphate <=> Isopentenyl diphosphate. 1-Hydroxy-2-methyl-2-butenyl 4-diphosphate + 2 Reduced ferredoxin + 2 H+ <=> Isopentenyl diphosphate + 2 Oxidized ferredoxin + H2O (R05884, EC 1.17.7.4). Catalysed by 4-hydroxy-3-methylbut-2-en-1-yl diphosphate reductase: ispH (CTL2C_598).
8. Isopentenyl diphosphate <=> Dimethylallyl diphosphate. Reaction R01123. No gene is listed for this step.

[Reaction sequence 18 (genes listed for only part of it)]
1. Malonyl-[acyl-carrier protein] <=> Malonyl-[acp] methyl ester. Reaction R09543. No gene is listed for this step.
2. Malonyl-[acp] methyl ester <=> 3-Ketoglutaryl-[acp] methyl ester. Malonyl-[acp] methyl ester + Malonyl-[acyl-carrier protein] <=> 3-Ketoglutaryl-[acp] methyl ester + CO2 + Acyl-carrier protein (R10115, EC 2.3.1.179). Catalysed by 3-oxoacyl-[acyl-carrier-protein] synthase II: fabF.
3. 3-Ketoglutaryl-[acp] methyl ester <=> 3-Hydroxyglutaryl-[acp] methyl ester. 3-Ketoglutaryl-[acp] methyl ester + NADPH + H+ <=> 3-Hydroxyglutaryl-[acp] methyl ester + NADP+ (R10116, EC 1.1.1.100). Catalysed by 3-oxoacyl-[acyl-carrier protein] reductase: fabG.
4. 3-Hydroxyglutaryl-[acp] methyl ester <=> Enoylglutaryl-[acp] methyl ester. 3-Hydroxyglutaryl-[acp] methyl ester <=> Enoylglutaryl-[acp] methyl ester + H2O (R10117, EC 4.2.1.59). Catalysed by 3-hydroxyacyl-[acyl-carrier-protein] dehydratase: fabZ.
5. Enoylglutaryl-[acp] methyl ester <=> Glutaryl-[acp] methyl ester. Enoylglutaryl-[acp] methyl ester + NADPH + H+ <=> Glutaryl-[acp] methyl ester + NADP+ (R10118, EC 1.3.1.10). Catalysed by enoyl-[acyl-carrier protein] reductase I: CTL2C_174.
6. Glutaryl-[acp] methyl ester <=> 3-Ketopimeloyl-[acp] methyl ester. Glutaryl-[acp] methyl ester + Malonyl-[acyl-carrier protein] <=> 3-Ketopimeloyl-[acp] methyl ester + CO2 + Acyl-carrier protein (R10119, EC 2.3.1.179). Catalysed by 3-oxoacyl-[acyl-carrier-protein] synthase II: fabF.
7. 3-Ketopimeloyl-[acp] methyl ester <=> 3-Hydroxypimeloyl-[acp] methyl ester. 3-Ketopimeloyl-[acp] methyl ester + NADPH + H+ <=> 3-Hydroxypimeloyl-[acp] methyl ester + NADP+ (R10120, EC 1.1.1.100). Catalysed by 3-oxoacyl-[acyl-carrier protein] reductase: fabG.
8. 3-Hydroxypimeloyl-[acp] methyl ester <=> Enoylpimeloyl-[acp] methyl ester. 3-Hydroxypimeloyl-[acp] methyl ester <=> Enoylpimeloyl-[acp] methyl ester + H2O (R10121, EC 4.2.1.59). Catalysed by 3-hydroxyacyl-[acyl-carrier-protein] dehydratase: fabZ.
9. Enoylpimeloyl-[acp] methyl ester <=> Pimeloyl-[acyl-carrier protein] methyl ester. Enoylpimeloyl-[acp] methyl ester + NADPH + H+ <=> Pimeloyl-[acyl-carrier protein] methyl ester + NADP+ (R10122, EC 1.3.1.10). Catalysed by enoyl-[acyl-carrier protein] reductase I: CTL2C_174.
10. Pimeloyl-[acyl-carrier protein] methyl ester <=> Pimeloyl-[acyl-carrier protein]. Reaction R09725. No gene is listed for this step.

[Reaction sequence 19 (genes listed for only part of it)]
1. L-Aspartate <=> 4-Phospho-L-aspartate. ATP + L-Aspartate <=> ADP + 4-Phospho-L-aspartate (R00480, EC 2.7.2.4). Catalysed by aspartate kinase: CTL2C_154.
2. 4-Phospho-L-aspartate <=> L-Aspartate 4-semialdehyde. L-Aspartate 4-semialdehyde + Orthophosphate + NADP+ <=> 4-Phospho-L-aspartate + NADPH + H+ (R02291, EC 1.2.1.11). Catalysed by aspartate-semialdehyde dehydrogenase: asd (CTL2C_201).
3. L-Aspartate 4-semialdehyde <=> (2S,4S)-4-Hydroxy-2,3,4,5-tetrahydrodipicolinate. L-Aspartate 4-semialdehyde + Pyruvate <=> (2S,4S)-4-Hydroxy-2,3,4,5-tetrahydrodipicolinate + H2O (R10147, EC 4.3.3.7). Catalysed by 4-hydroxy-tetrahydrodipicolinate synthase: dapA (CTL2C_156).
4. (2S,4S)-4-Hydroxy-2,3,4,5-tetrahydrodipicolinate <=> 2,3,4,5-Tetrahydrodipicolinate. 2,3,4,5-Tetrahydrodipicolinate + NAD+ + H2O <=> (2S,4S)-4-Hydroxy-2,3,4,5-tetrahydrodipicolinate + NADH + H+ (R04198, EC 1.17.1.8). Catalysed by 4-hydroxy-tetrahydrodipicolinate reductase: dapB (CTL2C_719). Alternatively: 2,3,4,5-Tetrahydrodipicolinate + NADP+ + H2O <=> (2S,4S)-4-Hydroxy-2,3,4,5-tetrahydrodipicolinate + NADPH + H+ (R04199, EC 1.17.1.8). Catalysed by 4-hydroxy-tetrahydrodipicolinate reductase: dapB.
5. 2,3,4,5-Tetrahydrodipicolinate <=> LL-2,6-Diaminoheptanedioate. LL-2,6-Diaminoheptanedioate + 2-Oxoglutarate <=> 2,3,4,5-Tetrahydrodipicolinate + L-Glutamate + H2O (R07613, EC 2.6.1.83). Catalysed by LL-diaminopimelate aminotransferase: CTL2C_909.
6. LL-2,6-Diaminoheptanedioate <=> meso-2,6-Diaminoheptanedioate (R02735, EC 5.1.1.7). Catalysed by diaminopimelate epimerase: dapF (CTL2C_465).
7. meso-2,6-Diaminoheptanedioate <=> L-Lysine. Reaction R00451. No gene is listed for this step.

[Reaction sequence 20 (genes listed for only part of it)]
1. L-Glutamyl-tRNA(Glu) <=> (S)-4-Amino-5-oxopentanoate. Reaction R04109 (CTL2C_204), as in step 2 of reaction sequence 13.
2. (S)-4-Amino-5-oxopentanoate <=> 5-Aminolevulinate. Reaction R02272 (hemL), as in step 3 of reaction sequence 13.
3. 5-Aminolevulinate <=> Porphobilinogen. Reaction R00036. No gene is listed for this step.
4. Porphobilinogen <=> Hydroxymethylbilane. Reaction R00084 (CTL2C_406), as in step 5 of reaction sequence 13.
5. Hydroxymethylbilane <=> Uroporphyrinogen III. Reaction R03165 (CTL2C_866), as in step 6 of reaction sequence 13.
6. Uroporphyrinogen III <=> Coproporphyrinogen III. Reaction R03197 (hemE), as in step 7 of reaction sequence 13.
7. Coproporphyrinogen III <=> Coproporphyrin III. Coproporphyrinogen III + 3 Oxygen <=> Coproporphyrin III + 3 Hydrogen peroxide (R04178, EC 1.3.3.15). Catalysed by protoporphyrinogen/coproporphyrinogen III oxidase: hemG.
8. Coproporphyrin III <=> Fe-coproporphyrin III. Fe-coproporphyrin III + 2 H+ <=> Coproporphyrin III + Fe2+ (R11329, EC 4.99.1.9). Catalysed by protoporphyrin/coproporphyrin ferrochelatase: hemH.
9. Fe-coproporphyrin III <=> Heme. Reaction R11522. No gene is listed for this step.

[Reaction sequence 21]
1. D-Fructose 6-phosphate <=> D-Glucosamine 6-phosphate. Reaction R00768 (glmS), as in step 1 of reaction sequence 9.
2. D-Glucosamine 6-phosphate <=> alpha-D-Glucosamine 1-phosphate. Reaction R02060 (glmM), as in step 2 of reaction sequence 9.
3. alpha-D-Glucosamine 1-phosphate <=> N-Acetyl-alpha-D-glucosamine 1-phosphate. Reaction R05332 (CTL2C_500), as in step 3 of reaction sequence 9.
4. N-Acetyl-alpha-D-glucosamine 1-phosphate <=> UDP-N-acetyl-alpha-D-glucosamine. Reaction R00416 (CTL2C_91), as in step 4 of reaction sequence 9.
5. UDP-N-acetyl-alpha-D-glucosamine <=> UDP-N-acetyl-3-(1-carboxyvinyl)-D-glucosamine. Phosphoenolpyruvate + UDP-N-acetyl-alpha-D-glucosamine <=> UDP-N-acetyl-3-(1-carboxyvinyl)-D-glucosamine + Orthophosphate (R00660, EC 2.5.1.7). Catalysed by UDP-N-acetylglucosamine 1-carboxyvinyltransferase: murA (CTL2C_863).
6. UDP-N-acetyl-3-(1-carboxyvinyl)-D-glucosamine <=> UDP-N-acetylmuramate. UDP-N-acetylmuramate + NAD+ <=> UDP-N-acetyl-3-(1-carboxyvinyl)-D-glucosamine + NADH + H+ (R03191, EC 1.3.1.98). Catalysed by UDP-N-acetylmuramate dehydrogenase: murB (CTL2C_450). Alternatively: UDP-N-acetylmuramate + NADP+ <=> UDP-N-acetyl-3-(1-carboxyvinyl)-D-glucosamine + NADPH + H+ (R03192, EC 1.3.1.98). Catalysed by UDP-N-acetylmuramate dehydrogenase: murB.

[Reaction sequence 22 (genes listed for only part of it)]
1. Phosphoenolpyruvate + D-Erythrose 4-phosphate <=> 2-Dehydro-3-deoxy-D-arabino-heptonate 7-phosphate. Phosphoenolpyruvate + D-Erythrose 4-phosphate + H2O <=> 2-Dehydro-3-deoxy-D-arabino-heptonate 7-phosphate + Orthophosphate (R01826, EC 2.5.1.54). Catalysed by 3-deoxy-7-phosphoheptulonate synthase: aroF (CTL2C_136).
2. 2-Dehydro-3-deoxy-D-arabino-heptonate 7-phosphate <=> 3-Dehydroquinate. 2-Dehydro-3-deoxy-D-arabino-heptonate 7-phosphate <=> 3-Dehydroquinate + Orthophosphate (R03083, EC 4.2.3.4). Catalysed by 3-dehydroquinate synthase: aroB (CTL2C_350).
3. 3-Dehydroquinate <=> 3-Dehydroshikimate. 3-Dehydroquinate <=> 3-Dehydroshikimate + H2O (R03084, EC 4.2.1.10). Catalysed by 3-dehydroquinate dehydratase / shikimate dehydrogenase: aroE (CTL2C_38).
4. 3-Dehydroshikimate <=> Shikimate. Shikimate + NADP+ <=> 3-Dehydroshikimate + NADPH + H+ (R02413, EC 1.1.1.25). Catalysed by 3-dehydroquinate dehydratase / shikimate dehydrogenase: aroE.
5. Shikimate <=> Shikimate 3-phosphate. Reaction R02412. No gene is listed for this step.
6. Shikimate 3-phosphate <=> 5-O-(1-Carboxyvinyl)-3-phosphoshikimate. Phosphoenolpyruvate + Shikimate 3-phosphate <=> Orthophosphate + 5-O-(1-Carboxyvinyl)-3-phosphoshikimate (R03460, EC 2.5.1.19). Catalysed by 3-phosphoshikimate 1-carboxyvinyltransferase: aroA (CTL2C_688).
7. 5-O-(1-Carboxyvinyl)-3-phosphoshikimate <=> Chorismate. 5-O-(1-Carboxyvinyl)-3-phosphoshikimate <=> Chorismate + Orthophosphate (R01714, EC 4.2.3.5). Catalysed by chorismate synthase: aroC (CTL2C_723).

[Reaction sequence 23 (genes listed for only part of it)]
1. UDP <=> dUDP. Reaction R02018 (CTL2C_192, CTL2C_236), as in step 7 of reaction sequence 4.
2. dUDP <=> dUTP. Reaction R02331 (CTL2C_739), as in step 8 of reaction sequence 4.
3. dUTP <=> dUMP. dUTP + H2O <=> dUMP + Diphosphate (R02100, EC 3.6.1.23). Catalysed by dUTP diphosphatase: CTL2C_531.
4. dUMP <=> dTMP. Reaction R02101 or R06613. No gene is listed for this step.
5. dTMP <=> dTDP. ATP + dTMP <=> ADP + dTDP (R02094, EC 2.7.4.9). Catalysed by dTMP kinase: tmk (CTL2C_512).
6. dTDP <=> dTTP. ATP + dTDP <=> ADP + dTTP (R02093, EC 2.7.4.6). Catalysed by nucleoside-diphosphate kinase: CTL2C_739.

[Reaction sequence 24 (genes listed for only part of it)]
1. AMP <=> IMP. Reaction R00181. No gene is listed for this step.
2. IMP <=> Inosine. IMP + H2O <=> Inosine + Orthophosphate (R01126, EC 3.1.3.5). Catalysed by 5'/3'-nucleotidase: surE (CTL2C_890).
3. From the substrate of step 1: AMP <=> Adenosine. AMP + H2O <=> Adenosine + Orthophosphate (R00183, EC 3.1.3.5). Catalysed by 5'/3'-nucleotidase: surE.
4. Adenosine <=> Inosine. Adenosine + H2O <=> Inosine + Ammonia (R01560, EC 3.5.4.4). Catalysed by purine-nucleoside/S-methyl-5'-thioadenosine phosphorylase / adenosine deaminase: CTL2C_842.
5. Inosine <=> Hypoxanthine. Inosine + Orthophosphate <=> Hypoxanthine + alpha-D-Ribose 1-phosphate (R01863, EC 2.4.2.1). Catalysed by purine-nucleoside/S-methyl-5'-thioadenosine phosphorylase / adenosine deaminase: CTL2C_842.
6. Hypoxanthine <=> Xanthine. Reaction R01768 or R01769. No gene is listed for this step.
7. Xanthine <=> Urate. Reaction R02103 or R02107. No gene is listed for this step.

[Reaction sequence 25]
1. Dimethylallyl diphosphate + Isopentenyl diphosphate <=> Geranyl diphosphate. Dimethylallyl diphosphate + Isopentenyl diphosphate <=> Diphosphate + Geranyl diphosphate (R01658, EC 2.5.1.1). Catalysed by geranylgeranyl diphosphate synthase, type II: CTL2C_644.
2. Geranyl diphosphate + Isopentenyl diphosphate <=> trans,trans-Farnesyl diphosphate. Geranyl diphosphate + Isopentenyl diphosphate <=> Diphosphate + trans,trans-Farnesyl diphosphate (R02003, EC 2.5.1.10). Catalysed by geranylgeranyl diphosphate synthase, type II: CTL2C_644.
3. trans,trans-Farnesyl diphosphate + Isopentenyl diphosphate <=> Geranylgeranyl diphosphate. trans,trans-Farnesyl diphosphate + Isopentenyl diphosphate <=> Diphosphate + Geranylgeranyl diphosphate (R02061, EC 2.5.1.29). Catalysed by geranylgeranyl diphosphate synthase, type II: CTL2C_644.

[Reaction sequence 26 (genes listed for only part of it)]
1. D-Ribulose 5-phosphate <=> D-Arabinose 5-phosphate. D-Arabinose 5-phosphate <=> D-Ribulose 5-phosphate (R01530, EC 5.3.1.13). Catalysed by arabinose-5-phosphate isomerase: CTL2C_698.
2. D-Arabinose 5-phosphate <=> 3-Deoxy-D-manno-octulosonate 8-phosphate. 3-Deoxy-D-manno-octulosonate 8-phosphate + Orthophosphate <=> Phosphoenolpyruvate + D-Arabinose 5-phosphate + H2O (R03254, EC 2.5.1.55). Catalysed by 2-dehydro-3-deoxyphosphooctonate aldolase (KDO 8-P synthase): kdsA (CTL2C_947).
3. 3-Deoxy-D-manno-octulosonate 8-phosphate <=> 3-Deoxy-D-manno-octulosonate. Reaction R03350. No gene is listed for this step.
4. 3-Deoxy-D-manno-octulosonate <=> CMP-3-deoxy-D-manno-octulosonate. CTP + 3-Deoxy-D-manno-octulosonate <=> Diphosphate + CMP-3-deoxy-D-manno-octulosonate (R03351, EC 2.7.7.38). Catalysed by 3-deoxy-manno-octulosonate cytidylyltransferase (CMP-KDO synthetase): kdsB (CTL2C_55).

[Reaction sequence 27 (genes listed for only part of it)]
1. Tetrahydrofolate <=> 5,10-Methylenetetrahydrofolate. 5,10-Methylenetetrahydrofolate + Glycine + H2O <=> Tetrahydrofolate + L-Serine (R00945, EC 2.1.2.1). Catalysed by glycine hydroxymethyltransferase: CTL2C_121.
2. 5,10-Methylenetetrahydrofolate <=> 5,10-Methenyltetrahydrofolate. 5,10-Methylenetetrahydrofolate + NADP+ <=> 5,10-Methenyltetrahydrofolate + NADPH (R01220, EC 1.5.1.5). Catalysed by methylenetetrahydrofolate dehydrogenase (NADP+) / methenyltetrahydrofolate cyclohydrolase: CTL2C_597.
3. 5,10-Methenyltetrahydrofolate <=> 10-Formyltetrahydrofolate. 5,10-Methenyltetrahydrofolate + H2O <=> 10-Formyltetrahydrofolate + H+ (R01655, EC 3.5.4.9). Catalysed by methylenetetrahydrofolate dehydrogenase (NADP+) / methenyltetrahydrofolate cyclohydrolase: CTL2C_597.
4. 10-Formyltetrahydrofolate <=> Tetrahydrofolate. Reaction R00943. No gene is listed for this step.

[Reaction sequence 28 (genes listed for only part of it)]
1. IMP <=> N6-(1,2-Dicarboxyethyl)-AMP. Reaction R01135. No gene is listed for this step.
2. N6-(1,2-Dicarboxyethyl)-AMP <=> AMP. Reaction R01083. No gene is listed for this step.
3. AMP <=> ADP. ATP + AMP <=> 2 ADP (R00127, EC 2.7.4.3). Catalysed by adenylate kinase: CTL2C_463.
4. ADP <=> ATP. ATP + NDP <=> ADP + Nucleoside triphosphate (R00331, EC 2.7.4.6). Catalysed by nucleoside-diphosphate kinase: CTL2C_739.

[Reaction sequence 29 (genes listed for only part of it)]
1. IMP <=> Xanthosine 5'-phosphate. Reaction R01130. No gene is listed for this step.
2. Xanthosine 5'-phosphate <=> GMP. Reaction R01230 or R01231. No gene is listed for this step.
3. GMP <=> GDP. ATP + GMP <=> ADP + GDP (R00332, EC 2.7.4.8). Catalysed by guanylate kinase: gmk (CTL2C_162).
4. GDP <=> GTP. ATP + GDP <=> ADP + GTP (R00330, EC 2.7.4.6). Catalysed by nucleoside-diphosphate kinase: CTL2C_739.

[Reaction sequence 30 (genes listed for only part of it)]
1. sn-Glycerol 3-phosphate <=> 1-Acyl-sn-glycerol 3-phosphate. sn-Glycerol 3-phosphate + Acyl-CoA <=> 1-Acyl-sn-glycerol 3-phosphate + CoA (R00851, EC 2.3.1.15). Catalysed by glycerol-3-phosphate O-acyltransferase: CTL2C_305.
2. 1-Acyl-sn-glycerol 3-phosphate <=> Phosphatidate. Phosphatidate + CoA <=> 1-Acyl-sn-glycerol 3-phosphate + Acyl-CoA (R02241, EC 2.3.1.51). Catalysed by 1-acyl-sn-glycerol-3-phosphate acyltransferase: CTL2C_786, CTL2C_790.
3. Phosphatidate <=> 1,2-Diacyl-sn-glycerol. Reaction R02239. No gene is listed for this step.
4. 1,2-Diacyl-sn-glycerol <=> Triacylglycerol. Reaction R02251. No gene is listed for this step.

[Reaction sequence 31 (genes listed for only part of it)]
1. Octanoyl-[acp] <=> [Lipoyl-carrier protein E2]-N6-octanoyl-L-lysine. Reaction R12427. No gene is listed for this step.
2. [Lipoyl-carrier protein E2]-N6-octanoyl-L-lysine <=> Enzyme N6-(dihydrolipoyl)lysine. [Lipoyl-carrier protein E2]-N6-octanoyl-L-lysine + [Fe-S] cluster scaffold protein carrying a [4Fe-4S]2+ cluster + 2 S-Adenosyl-L-methionine + 2 Reduced [2Fe-2S] ferredoxin + 8 H+ <=> Enzyme N6-(dihydrolipoyl)lysine + [Fe-S] cluster scaffold protein + 2 Hydrogen sulfide + 4 Fe2+ + 2 L-Methionine + 2 5'-Deoxyadenosine + 2 Oxidized [2Fe-2S] ferredoxin (R12423, EC 2.8.1.8). Catalysed by lipoyl synthase: lipA (CTL2C_134).
3. From the substrate of step 1: Octanoyl-[acp] <=> [Glycine cleavage system H]-N6-octanoyl-L-lysine. Reaction R12428. No gene is listed for this step.
4. [Glycine cleavage system H]-N6-octanoyl-L-lysine <=> Dihydrolipoylprotein. [Glycine cleavage system H]-N6-octanoyl-L-lysine + [Fe-S] cluster scaffold protein carrying a [4Fe-4S]2+ cluster + 2 S-Adenosyl-L-methionine + 2 Reduced [2Fe-2S] ferredoxin + 8 H+ <=> Dihydrolipoylprotein + [Fe-S] cluster scaffold protein + 2 Hydrogen sulfide + 4 Fe2+ + 2 L-Methionine + 2 5'-Deoxyadenosine + 2 Oxidized [2Fe-2S] ferredoxin (R12424, EC 2.8.1.8). Catalysed by lipoyl synthase: lipA.

[Reaction sequence 32 (genes listed for only part of it)]
1. GMP <=> Guanosine. GMP + H2O <=> Guanosine + Orthophosphate (R01227, EC 3.1.3.5). Catalysed by 5'/3'-nucleotidase: surE.
2. Guanosine <=> Guanine. Guanosine + Orthophosphate <=> Guanine + alpha-D-Ribose 1-phosphate (R02147, EC 2.4.2.1). Catalysed by purine-nucleoside/S-methyl-5'-thioadenosine phosphorylase / adenosine deaminase: CTL2C_842.
3. Guanine <=> Xanthine. Reaction R01676. No gene is listed for this step.
4. Xanthine <=> Urate. Reaction R02103 or R02107. No gene is listed for this step.

[Further reactions]
* 5'-Methylthioadenosine <=> S-Methyl-5-thio-D-ribose 1-phosphate. 5'-Methylthioadenosine + Orthophosphate <=> Adenine + S-Methyl-5-thio-D-ribose 1-phosphate (R01402, EC 2.4.2.28). Catalysed by purine-nucleoside/S-methyl-5'-thioadenosine phosphorylase / adenosine deaminase: CTL2C_842.
* trans-Anhydromevalonate 5-phosphate <=> Isopentenyl phosphate. trans-Anhydromevalonate 5-phosphate <=> Isopentenyl phosphate + CO2 (R12895, EC 4.1.1.126). Catalysed by flavin prenyltransferase: CTL2C_894.
* D-Fructose 6-phosphate <=> D-Fructose 1,6-bisphosphate. ATP + D-Fructose 6-phosphate <=> ADP + D-Fructose 1,6-bisphosphate (R00756, EC 2.7.1.11). Catalysed by 6-phosphofructokinase 1: CTL2C_258.
* Glycine <=> Ammonia. Glycine + Tetrahydrofolate + NAD+ <=> 5,10-Methylenetetrahydrofolate + Ammonia + CO2 + NADH + H+ (R01221, EC 1.4.1.27). Catalysed by dihydrolipoyl dehydrogenase: lpdA; glycine cleavage system H protein: CTL2C_83.
* Demethylmenaquinol <=> Menaquinol. Demethylmenaquinol + S-Adenosyl-L-methionine <=> Menaquinol + S-Adenosyl-L-homocysteine (R09736, EC 2.1.1.163). Catalysed by demethylmenaquinone methyltransferase / 2-methoxy-6-polyprenyl-1,4-benzoquinol methylase: CTL2C_619.
* 4-Hydroxybenzoate + all-trans-Polyprenyl diphosphate <=> 4-Hydroxy-3-polyprenylbenzoate. all-trans-Polyprenyl diphosphate + 4-Hydroxybenzoate <=> 4-Hydroxy-3-polyprenylbenzoate + Diphosphate (R05000, EC 2.5.1.39). Catalysed by 4-hydroxybenzoate polyprenyltransferase: CTL2C_745.
* 4-Hydroxy-3-polyprenylbenzoate <=> 2-Polyprenylphenol. 2-Polyprenylphenol + CO2 <=> 4-Hydroxy-3-polyprenylbenzoate (R04985, EC 4.1.1.98). Catalysed by flavin prenyltransferase: CTL2C_894.
* 2-Methoxy-6-all-trans-polyprenyl-1,4-benzoquinol <=> 5-Methoxy-2-methyl-3-(all-trans-polyprenyl)benzene-1,4-diol. S-Adenosyl-L-methionine + 2-Methoxy-6-all-trans-polyprenyl-1,4-benzoquinol <=> S-Adenosyl-L-homocysteine + 5-Methoxy-2-methyl-3-(all-trans-polyprenyl)benzene-1,4-diol (R09737, EC 2.1.1.201). Catalysed by demethylmenaquinone methyltransferase / 2-methoxy-6-polyprenyl-1,4-benzoquinol methylase: CTL2C_619.
* 4-Methyl-2-oxopentanoate + Thiamin diphosphate <=> 3-Methyl-1-hydroxybutyl-ThPP + CO2 (R07601, EC 1.2.4.4). Catalysed by 2-oxoisovalerate dehydrogenase E1 component: CTL2C_951.
* 3-Methyl-1-hydroxybutyl-ThPP + Enzyme N6-(lipoyl)lysine <=> [Dihydrolipoyllysine-residue (2-methylpropanoyl)transferase] S-(3-methylbutanoyl)dihydrolipoyllysine + Thiamin diphosphate (R07602, EC 1.2.4.4). Catalysed by 2-oxoisovalerate dehydrogenase E1 component: CTL2C_951.
* D-Mannose 6-phosphate <=> D-Mannose 1-phosphate (R01818, EC 5.4.2.8). Catalysed by phosphomannomutase: CTL2C_444.
* Oxaloacetate <=> L-Aspartate. L-Aspartate + 2-Oxoglutarate <=> Oxaloacetate + L-Glutamate (R00355, EC 2.6.1.1). Catalysed by aspartate aminotransferase: CTL2C_765.
* Anthraniloyl-CoA <=> 2-Methylquinolin-4-ol. Anthraniloyl-CoA + 2 Malonyl-CoA <=> 2-Methylquinolin-4-ol + 3 CO2 + 3 CoA (R12049, EC 2.3.1.-). Catalysed by acyl carrier protein: acpP (CTL2C_516).
* Indoleglycerol phosphate <=> Indole. Indoleglycerol phosphate <=> Indole + D-Glyceraldehyde 3-phosphate (R02340, EC 4.2.1.20). Catalysed by tryptophan synthase alpha chain: trpA (CTL2C_916); tryptophan synthase beta chain: trpB (CTL2C_731).
* Starch <=> Maltodextrin. Starch + n H2O <=> (n+1) Maltodextrin (R11261, EC 3.2.1.68). Catalysed by isoamylase: CTL2C_749.
* 3-[(1-Carboxyvinyl)oxy]benzoate <=> 6-Amino-6-deoxyfutalosine. S-Adenosyl-L-methionine + 3-[(1-Carboxyvinyl)oxy]benzoate + H2O <=> 6-Amino-6-deoxyfutalosine + L-Methionine + HCO3- (R10667, EC 2.5.1.120). Catalysed by aminodeoxyfutalosine synthase: CTL2C_573.
* Dehypoxanthine futalosine <=> Cyclic dehypoxanthine futalosine. Dehypoxanthine futalosine + S-Adenosyl-L-methionine <=> Cyclic dehypoxanthine futalosine + 5'-Deoxyadenosine + L-Methionine (R08588, EC 1.21.98.1). Catalysed by cyclic dehypoxanthinyl futalosine synthase: CTL2C_355.
* Indoleglycerol phosphate <=> L-Tryptophan. L-Serine + Indoleglycerol phosphate <=> L-Tryptophan + D-Glyceraldehyde 3-phosphate + H2O (R02722, EC 4.2.1.20). Catalysed by tryptophan synthase alpha chain: trpA; tryptophan synthase beta chain: trpB.
* (2R)-3-Sulfolactate <=> 3-Sulfopyruvate. (2R)-3-Sulfolactate + NAD+ <=> 3-Sulfopyruvate + NADH + H+ (R07136, EC 1.1.1.37). Catalysed by malate dehydrogenase: CTL2C_743.
* L-Tyrosine <=> 3-(4-Hydroxyphenyl)pyruvate. L-Tyrosine + 2-Oxoglutarate <=> 3-(4-Hydroxyphenyl)pyruvate + L-Glutamate (R00734, EC 2.6.1.1). Catalysed by aspartate aminotransferase: CTL2C_765.

The pathway described above: Metabolic pathways - Chlamydia trachomatis L2c
KEGG pathway cto01100
